beta-Alanine metabolism - Vreelandella sp. F11
KEGG pathway vre00410
Organism: Vreelandella sp. F11 (Prokaryotes > Bacteria > other Gammaproteobacteria > Vreelandella)
The steps and any description are KEGG's general ones. This genome's genes are matched to them by orthology.
Only part of this genome's gene assignments is listed here.
Class: Metabolism > Metabolism of other amino acids

Reactions
- Propenoyl-CoA <=> 3-Hydroxypropionyl-CoA. 3-Hydroxypropionyl-CoA <=> Propenoyl-CoA + H2O (R03045, EC 4.2.1.17). Catalysed by enoyl-CoA hydratase: paaF (ACFIOZ_20155); 3-hydroxyacyl-CoA dehydrogenase / enoyl-CoA hydratase / 3-hydroxybutyryl-CoA epimerase / enoyl-CoA isomerase: fadB (ACFIOZ_13430).
- beta-Alanine <=> 3-Oxopropanoate. beta-Alanine + 2-Oxoglutarate <=> 3-Oxopropanoate + L-Glutamate (R00908, EC 2.6.1.19). Catalysed by 4-aminobutyrate aminotransferase / (S)-3-amino-2-methylpropionate transaminase / 5-aminovalerate transaminase: gabT (ACFIOZ_03555), gabT (ACFIOZ_19140), gabT (ACFIOZ_19460).
- beta-Alanine => Pantothenate. ATP + (R)-Pantoate + beta-Alanine <=> AMP + Diphosphate + Pantothenate (R02473, EC 6.3.2.1). Catalysed by pantoate--beta-alanine ligase: panC (ACFIOZ_01835).
- L-Aspartate => beta-Alanine. L-Aspartate <=> beta-Alanine + CO2 (R00489, EC 4.1.1.11). Catalysed by aspartate 1-decarboxylase: panD (ACFIOZ_01830).
- 5,6-Dihydrouracil <=> Uracil. 5,6-Dihydrouracil + NAD+ <=> Uracil + NADH + H+ (R00977, EC 1.3.1.1). Catalysed by dihydropyrimidine dehydrogenase (NAD+) subunit PreA: preA (ACFIOZ_18790).
- 5,6-Dihydrouracil <=> 3-Ureidopropionate. 5,6-Dihydrouracil + H2O <=> 3-Ureidopropionate (R02269, EC 3.5.2.2). Catalysed by dihydropyrimidinase: hydA (ACFIOZ_18780).

Modules complete in this genome
- Pyrimidine degradation, uracil => beta-alanine, thymine => 3-aminoisobutanoate (M00046)
